One subsystem of Staphylococcus_haemolyticus (RamanLab/Metabolic-Modelling-of-the-ISS-Microbiome), a genome-scale metabolic model of Staphylococcus haemolyticus: 52 reactions and 35 genes.
The model file names no subsystems; reactions are grouped by the subsystem or pathway that their identifiers have in BiGG, VMH, KEGG or MetaCyc, so a group may be only a fragment of its pathway.

1. ATP:adenylylsulfate 3'-phosphotransferase, EC 2.7.1.25
   ATP + APS <-> ADP + 3-phosphoadenylylsulfate + H+  (cytosol)
   Genes: AV904_RS10555
   KEGG R00509; MetaNetX MNXR95159

2. guanosine-3',5'-bis(diphosphate) 3'-diphosphohydrolase, EC 3.1.7.2
   H2O + Guanosine 3',5'-bis(diphosphate) -> PPi + GDP  (cytosol)
   Genes: AV904_RS06275
   Rhea 14256, 14254; KEGG R00336; MetaNetX MNXR103109

3. ATP:AMP phosphotransferase, EC 2.7.4.3
   ATP + AMP + H+ <-> 2 ADP  (cytosol)
   Genes: AV904_RS08640
   Rhea 12976; KEGG R00127; MetaNetX MNXR95450

4. rxn04457
   5-Hydroxy-2-oxo-4-ureido-2,5-dihydro-1H-imidazole-5-carboxylate -> CO2 + (R)-Allantoin  (cytosol)
   KEGG R06605; MetaNetX MNXR110387

5. 5-phosphoribosylamine:diphosphate phospho-alpha-D-ribosyltransferase (glutamate-amidating), EC 2.4.2.14
   H2O + L-Glutamine + PRPP -> PPi + L-Glutamate + H+ + 5-Phosphoribosylamine  (cytosol)
   Genes: AV904_RS03620
   Rhea 14908; KEGG R01072; MetaNetX MNXR100287

6. 5-Phospho-D-ribosylamine:glycine ligase (ADP-forming), EC 6.3.4.13
   ATP + Glycine + 5-Phosphoribosylamine -> ADP + Phosphate + H+ + GAR  (cytosol)
   Genes: AV904_RS03640
   Rhea 17456; KEGG R04144; MetaNetX MNXR103139

7. 10-Formyltetrahydrofolate:5'-phosphoribosylglycinamide formyltransferase, EC 2.1.2.2
   10-Formyltetrahydrofolate + GAR <-> H+ + Tetrahydrofolate + N-Formyl-GAR  (cytosol)
   Genes: AV904_RS03630
   Rhea 15056; KEGG R04325; MetaNetX MNXR139268

8. 10-Formyltetrahydrofolate:5'-phosphoribosyl-5-amino-4-imidazolecarboxamide formyltransferase, EC 2.1.2.3
   10-Formyltetrahydrofolate + AICAR <-> Tetrahydrofolate + FAICAR  (cytosol)
   Genes: AV904_RS03635
   Rhea 22195; KEGG R04560; MetaNetX MNXR139287

9. IMP 1,2-hydrolase (decyclizing), EC 2.1.2.3, 3.5.4.10
   H2O + IMP <-> FAICAR  (cytosol)
   Genes: AV904_RS03635
   Rhea 18448; KEGG R01127; MetaNetX MNXR100783

10. 5'-Phosphoribosylformylglycinamide:L-glutamine amido-ligase (ADP-forming), EC 6.3.5.3
   H2O + ATP + L-Glutamine + N-Formyl-GAR -> ADP + Phosphate + L-Glutamate + H+ + 5'-Phosphoribosylformylglycinamidine  (cytosol)
   Genes: AV904_RS03610 and AV904_RS03605 and AV904_RS03615
   Rhea 17132; KEGG R04463; MetaNetX MNXR139278, MNXR108904

11. 2-(Formamido)-N1-(5-phosphoribosyl)acetamidine cyclo-ligase (ADP-forming), EC 6.3.3.1
   ATP + 5'-Phosphoribosylformylglycinamidine <-> ADP + Phosphate + H+ + AIR  (cytosol)
   Genes: AV904_RS03625
   Rhea 23035, 23033; KEGG R04208; MetaNetX MNXR108734, MNXR139261

12. ATP:GDP phosphotransferase, EC 2.7.4.6
   ATP + GDP <-> ADP + GTP  (cytosol)
   Genes: AV904_RS05420
   Rhea 27687, 27689; KEGG R00330; MetaNetX MNXR96119

13. Adenosine 5'-monophosphate phosphohydrolase, EC 3.1.3.5
   H2O + AMP -> Phosphate + Adenosine  (cytosol)
   Genes: AV904_RS01260
   Rhea 29378, 29376; KEGG R00183; MetaNetX MNXR102037

14. Adenosine:phosphate alpha-D-ribosyltransferase, EC 2.4.2.1
   Phosphate + Adenosine <-> Adenine + Ribose 1-phosphate  (cytosol)
   Genes: AV904_RS08275
   Rhea 27645; KEGG R01561; MetaNetX MNXR103343

15. AMP:diphosphate phospho-D-ribosyltransferase, EC 2.4.2.7, 2.4.2.8
   PRPP + Adenine -> PPi + AMP + H+  (cytosol)
   Genes: AV904_RS06280
   Rhea 16612; KEGG R00190; MetaNetX MNXR95482

16. Deoxyadenosine:orthophosphate ribosyltransferase, EC 2.4.2.1
   Phosphate + Deoxyadenosine <-> Adenine + deoxyribose-1-phosphate  (cytosol)
   Genes: AV904_RS08275
   Rhea 27745; KEGG R02557; MetaNetX MNXR103344, MNXR138728

17. Deoxyguanosine:orthophosphate ribosyltransferase, EC 2.4.2.1, 2.4.2.4
   Phosphate + Deoxyguanosine <-> Guanine + deoxyribose-1-phosphate  (cytosol)
   Genes: AV904_RS08275
   Rhea 27741; KEGG R01969; MetaNetX MNXR138729, MNXR103346

18. guanosine:phosphate alpha-D-ribosyltransferase, EC 2.4.2.1, 2.4.2.15
   Phosphate + Guanosine <-> Guanine + Ribose 1-phosphate  (cytosol)
   Genes: AV904_RS08275
   Rhea 13236; KEGG R02147; MetaNetX MNXR103345

19. GMP:diphosphate 5-phospho-alpha-D-ribosyltransferase, EC 2.4.2.7, 2.4.2.22, 2.4.2.8
   PRPP + Guanine -> PPi + H+ + GMP  (cytosol)
   Genes: AV904_RS00940
   Rhea 25427; KEGG R01229; MetaNetX MNXR100409

20. inosine-5'-phosphate:NADP+ oxidoreductase (aminating), EC 1.6.6.8, 1.7.1.7
   NADPH + 2 H+ + GMP -> NADP + NH3 + IMP  (cytosol)
   Genes: AV904_RS04825
   Rhea 17188, 17187; KEGG R01134; MetaNetX MNXR100382

21. IMP:L-aspartate ligase (GDP-forming), EC 6.3.4.4
   GTP + L-Aspartate + IMP -> Phosphate + GDP + 2 H+ + Adenylosuccinate  (cytosol)
   Genes: AV904_RS12195
   Rhea 15754, 15756; KEGG R01135; MetaNetX MNXR95495, MNXR140004

22. N6-(1,2-dicarboxyethyl)AMP AMP-lyase (fumarate-forming), EC 4.3.2.2
   Adenylosuccinate <-> AMP + Fumarate  (cytosol)
   Genes: AV904_RS07570
   Rhea 16856; KEGG R01083; MetaNetX MNXR140008, MNXR95493

23. 1-(5'-Phosphoribosyl)-5-amino-4-(N-succinocarboxamide)-imidazole AMP-lyase, EC 4.3.2.2
   SAICAR <-> H+ + Fumarate + AICAR  (cytosol)
   Genes: AV904_RS07570
   Rhea 23923; KEGG R04559; MetaNetX MNXR95494, MNXR108966

24. Inosine 5'-monophosphate phosphohydrolase, EC 3.1.3.5, 3.1.3.99
   H2O + IMP -> Phosphate + Inosine  (cytosol)
   Genes: AV904_RS01260
   Rhea 27721, 27719; KEGG R01126; MetaNetX MNXR102030

25. inosine:phosphate alpha-D-ribosyltransferase, EC 2.4.2.1, 2.4.2.15
   Phosphate + Inosine <-> HYXN + Ribose 1-phosphate  (cytosol)
   Genes: AV904_RS08275
   Rhea 27649; KEGG R01863; MetaNetX MNXR103347

26. IMP:diphosphate phospho-D-ribosyltransferase, EC 2.4.2.8
   PRPP + HYXN -> PPi + H+ + IMP  (cytosol)
   Genes: AV904_RS00940
   Rhea 17975, 17976; KEGG R01132; MetaNetX MNXR100752

27. IMP:NAD+ oxidoreductase, EC 1.1.1.205
   H2O + NAD + IMP <-> NADH + H+ + XMP  (cytosol)
   Genes: AV904_RS00480
   Rhea 11711; KEGG R01130; MetaNetX MNXR138530, MNXR100830

28. Xanthosine 5'-phosphate phosphohydrolase, EC 3.1.3.5
   H2O + XMP -> Phosphate + Xanthosine  (cytosol)
   Genes: AV904_RS01260
   Rhea 28533, 28531; KEGG R02719; MetaNetX MNXR102029, MNXR138658

29. Xanthosine:orthophosphate ribosyltransferase, EC 2.4.2.1, 2.4.2.-
   Phosphate + Xanthosine <-> XAN + Ribose 1-phosphate  (cytosol)
   Genes: AV904_RS08275
   Rhea 27641, 27639; KEGG R02297; MetaNetX MNXR103349

30. XMP:pyrophosphate phosphoribosyltransferase, EC 2.4.2.22, 2.4.2.8
   PRPP + XAN -> PPi + H+ + XMP  (cytosol)
   Genes: AV904_RS00940 or AV904_RS00470
   Rhea 10802, 10803; KEGG R02142; MetaNetX MNXR105243, MNXR138922

31. Deoxyinosine:orthophosphate ribosyltransferase, EC 2.4.2.1, 2.4.2.4
   Phosphate + Deoxyinosine <-> HYXN + deoxyribose-1-phosphate  (cytosol)
   Genes: AV904_RS08275
   Rhea 27753; KEGG R02748; MetaNetX MNXR103348, MNXR138730

32. Guanosine 5'-monophosphate phosphohydrolase, EC 3.1.3.5
   H2O + GMP -> Phosphate + Guanosine  (cytosol)
   Genes: AV904_RS01260
   Rhea 27715, 27717; KEGG R01227; MetaNetX MNXR100381

33. ATP:GMP phosphotransferase, EC 2.7.4.8
   ATP + H+ + GMP <-> ADP + GDP  (cytosol)
   Genes: AV904_RS04180
   Rhea 20783; KEGG R00332; MetaNetX MNXR100144

34. 1-(5-Phosphoribosyl)-5-amino-4-carboxyimidazole:L-aspartate ligase (ADP-forming), EC 6.3.2.6
   ATP + L-Aspartate + 5'-Phosphoribosyl-4-carboxy-5-aminoimidazole -> ADP + Phosphate + H+ + SAICAR  (cytosol)
   Genes: AV904_RS03600
   Rhea 22631, 22629; KEGG R04591; MetaNetX MNXR103158, MNXR108987

35. ATP:IDP phosphotransferase, EC 2.7.4.6
   ATP + IDP <-> ADP + ITP  (cytosol)
   Genes: AV904_RS05420
   Rhea 30350; KEGG R00722; MetaNetX MNXR101941

36. ADPribose ribophosphohydrolase, EC 3.6.1.-, 3.6.1.21, 3.6.1.53, 3.6.1.13
   H2O + ADPribose -> AMP + 2 H+ + ribose-5-phosphate  (cytosol)
   Genes: AV904_RS05540
   Rhea 10413, 10415; KEGG R01054; MetaNetX MNXR106807

37. 2'-Deoxyadenosine 5'-diphosphate:oxidized-thioredoxin 2'-oxidoreductase, EC 1.17.4.1
   ADP + trdrd -> H2O + dADP + trdox  (cytosol)
   Genes: AV904_RS02195 and AV904_RS02200 and AV904_RS02205
   Rhea 28037, 28036; KEGG R02017; MetaNetX MNXR104060

38. ATP:dAMP phosphotransferase, EC 2.7.4.3, 2.7.4.11
   ATP + H+ + dAMP <-> ADP + dADP  (cytosol)
   Genes: AV904_RS08640
   Rhea 23103; KEGG R01547; MetaNetX MNXR96117

39. ATP:dADP phosphotransferase, EC 2.7.4.6
   ATP + dADP <-> ADP + dATP  (cytosol)
   Genes: AV904_RS05420
   Rhea 27675, 27677; KEGG R01137; MetaNetX MNXR101940

40. ATP:GTP 3'-diphosphotransferase, EC 2.7.6.5
   ATP + GTP <-> AMP + 2 H+ + Guanosine 5'-triphosphate,3'-diphosphate  (cytosol)
   Genes: AV904_RS06275 or (AV904_RS09865 and AV904_RS03330)
   Rhea 22089, 22091; KEGG R00429; MetaNetX MNXR100457

41. ATP diphosphate-lyase (cyclizing; 3',5'-cyclic-AMP-forming), EC 4.6.1.1
   ATP -> PPi + H+ + cAMP  (cytosol)
   Genes: AV904_RS03320 or AV904_RS03320
   Rhea 15390, 15392; KEGG R00089; MetaNetX MNXR95444

42. 2',3'-Cyclic AMP 3'-nucleotidohydrolase, EC 3.1.4.16
   H2O + 2',3'-Cyclic AMP -> H+ + 3'-AMP  (cytosol)
   Genes: AV904_RS10995 and AV904_RS03415
   Rhea 27889, 27887; KEGG R03537; MetaNetX MNXR94722

43. 2',3'-Cyclic GMP 3'-nucleotidohydrolase, EC 3.1.4.16
   H2O + 2',3'-Cyclic GMP -> H+ + Gp  (cytosol)
   Genes: AV904_RS10995 and AV904_RS03415
   Rhea 27861, 27859; KEGG R05135; MetaNetX MNXR94725, MNXR139335

44. 2'-Deoxyguanosine 5'-diphosphate:oxidized-thioredoxin 2'-oxidoreductase, EC 1.17.4.1
   GDP + trdrd -> H2O + dGDP + trdox  (cytosol)
   Genes: AV904_RS02195 and AV904_RS02200 and AV904_RS02205
   Rhea 28033, 28032; KEGG R02019; MetaNetX MNXR104062

45. ATP:(d)GMP phosphotransferase, EC 2.7.4.12, 2.7.4.8
   ATP + H+ + dGMP <-> ADP + dGDP  (cytosol)
   Genes: AV904_RS04180
   Rhea 12698, 12700; KEGG R02090; MetaNetX MNXR97320

46. ATP:dGDP phosphotransferase, EC 2.7.4.6
   ATP + dGDP <-> ADP + dGTP  (cytosol)
   Genes: AV904_RS05420
   Rhea 27691, 27693; KEGG R01857; MetaNetX MNXR96118

47. ATP:carbamate phosphotransferase, EC 2.7.2.2
   ATP + CO2 + NH3 <-> ADP + 2 H+ + Carbamoylphosphate  (cytosol)
   Genes: AV904_RS11275
   KEGG R00150; MetaNetX MNXR96482

48. 3'-phosphoadenylyl-sulfate sulfohydrolase, EC 3.6.1.9, 3.6.2.2
   Adenosine 3-5-bisphosphate + Sulfate + 2 H+ -> H2O + 3-phosphoadenylylsulfate  (cytosol)
   Rhea 11235; KEGG R00507; MetaNetX MNXR102378

49. 2'-Deoxyguanosine 5'-monophosphate phosphohydrolase, EC 3.1.3.5
   H2O + dGMP -> Phosphate + Deoxyguanosine  (cytosol)
   Genes: AV904_RS01260
   Rhea 29382; KEGG R01968; MetaNetX MNXR102038

50. ATP:deoxyguanosine 5'-phosphotransferase, EC 2.7.1.113
   ATP + Deoxyguanosine <-> ADP + H+ + dGMP  (cytosol)
   Genes: AV904_RS01325 and AV904_RS01320
   Rhea 19202, 19204; KEGG R01967; MetaNetX MNXR97323

51. ATP:deoxyadenosine 5'-phosphotransferase, EC 2.7.1.76
   ATP + Deoxyadenosine <-> ADP + H+ + dAMP  (cytosol)
   Genes: AV904_RS01325 and AV904_RS01320
   Rhea 23453, 23455; KEGG R02089; MetaNetX MNXR97079

52. 2'-Deoxyadenosine 5'-monophosphate phosphohydrolase, EC 3.1.3.5
   H2O + dAMP -> Phosphate + Deoxyadenosine  (cytosol)
   Genes: AV904_RS01260
   Rhea 29374; KEGG R02088; MetaNetX MNXR102036

Subsystem: Purine metabolism